Weissella_confusa_MAG_01_testmultiplegenomes (TheMEMOLab/SalmonMicrobialGenomeAtlas_SMGA): Butanoate metabolism
Organism: Weissella confusa
3 reactions and 4 genes.
The model file names no subsystems; reactions are grouped by the subsystem or pathway that their identifiers have in BiGG, VMH, KEGG or MetaCyc, so a group may be only a fragment of its pathway.

reaction | equation | compartment | EC | gene rule | PMID
R03544 | H+ + NADH + Butanal -> NAD+ + Butanol | cytosol | 1.1.1.- | Weissella_confusa_MAG_01__testmultiplegenomes.RAST.CDS.675 or Weissella_confusa_MAG_01__testmultiplegenomes.RAST.CDS.192 | -
S 2 Hydroxy 2 methyl 3 oxobutanoate carboxy lyase | H+ + alac_S -> CO2 + actn_R | cytosol | 4.1.1.5 | Weissella_confusa_MAG_01__testmultiplegenomes.RAST.CDS.667 | -
R Butane 2 3 diol NAD plus oxidoreductase | NAD+ + R R 2 3 Butanediol <-> H+ + NADH + actn_R | cytosol | 1.1.1.4 | Weissella_confusa_MAG_01__testmultiplegenomes.RAST.CDS.1300 | -

Genes: Weissella_confusa_MAG_01__testmultiplegenomes.RAST.CDS.675, Weissella_confusa_MAG_01__testmultiplegenomes.RAST.CDS.192, Weissella_confusa_MAG_01__testmultiplegenomes.RAST.CDS.667, Weissella_confusa_MAG_01__testmultiplegenomes.RAST.CDS.1300